One subsystem of NM10 (wtscott31/megasphaera-mjr8396c-gem), a genome-scale metabolic model of an organism or community that the file does not name: 21 reactions and 18 genes.

reaction | equation | compartment | EC | gene rule | PMID
L-Tyrosine:tRNA(Tyr) ligase (AMP-forming) | ATP + L-Tyrosine + tRNA(Tyr) ⇌ H+ + AMP + PPi + L-Tyrosyl-tRNA(Tyr) | cytosol | 6.1.1.1 | APHY01000011_1_26 | -
L-Alanine:tRNA(Ala) ligase (AMP-forming) | ATP + L-Alanine + tRNA(Ala) ⇌ H+ + AMP + PPi + L-Alanyl-tRNA | cytosol | 6.1.1.7 | - | -
L-Arginine:tRNA(Arg) ligase (AMP-forming) | ATP + L-Arginine + tRNA(Arg) ⇌ H+ + AMP + PPi + L-Arginyl-tRNA | cytosol | 6.1.1.19 | - | -
L-Aspartate:tRNAAsn ligase (AMP-forming) | ATP + L-Aspartate + tRNA(Asn) → H+ + AMP + PPi + Asp-tRNA(Asn) | cytosol | 6.1.1.23 | APHY01000035_1_23 | -
L-Asparagine:tRNA(Asn) ligase (AMP-forming) | ATP + L-Asparagine + tRNA(Asn) ⇌ H+ + AMP + PPi + Asn-tRNA(Asn) | cytosol | 6.1.1.22 | - | -
L-Cysteine:tRNA(Cys) ligase (AMP-forming) | ATP + L-Cysteine + tRNA(Cys) ⇌ H+ + AMP + PPi + L-Cysteinyl-tRNA(Cys) | cytosol | 6.1.1.16 | APHY01000012_1_9 | -
L-Glutamine:tRNA(Gln) ligase (AMP-forming) | ATP + L-Glutamine + tRNA(Gln) ⇌ H+ + AMP + PPi + Gln-tRNA(Gln) | cytosol | 6.1.1.18 | APHY01000004_1_25 | -
Glycine:tRNA(Gly) ligase (AMP-forming) | ATP + Glycine + tRNA(Gly) → H+ + AMP + PPi + Glycyl-tRNA(Gly) | cytosol | 6.1.1.14 | APHY01000028_1_21 and APHY01000028_1_22 | -
L-Histidine:tRNA(His) ligase (AMP-forming) | ATP + L-Histidine + tRNA(His) ⇌ H+ + AMP + PPi + L-Histidyl-tRNA(His) | cytosol | 6.1.1.21 | APHY01000035_1_24 | -
L-Isoleucine:tRNA(Ile) ligase (AMP-forming) | ATP + L-Isoleucine + tRNA(Ile) → H+ + AMP + PPi + L-Isoleucyl-tRNA(Ile) | cytosol | 6.1.1.5 | APHY01000038_1_7 or APHY01000065_1_12 | -
L-Leucine:tRNA(Leu) ligase (AMP-forming) | ATP + L-Leucine + tRNA(Leu) ⇌ H+ + AMP + PPi + L-Leucyl-tRNA | cytosol | 6.1.1.4 | APHY01000022_1_19 or APHY01000065_1_12 | -
L-Methionine:tRNAMet ligase (AMP-forming) | ATP + L-Methionine + tRNA(Met) ⇌ H+ + AMP + PPi + L-Methionyl-tRNA | cytosol | 6.1.1.10 | APHY01000098_1_3 | -
L-Phenylalanine:tRNA(Ala) ligase (AMP-forming) | ATP + L-Phenylalanine + tRNA(Phe) ⇌ H+ + AMP + PPi + L-Phenylalanyl-tRNA(Phe) | cytosol | 6.1.1.20 | APHY01000022_1_76 and APHY01000022_1_77 | -
L-Proline:tRNA(Pro) ligase (AMP-forming) | ATP + L-Proline + tRNA(Pro) ⇌ 2 H+ + AMP + PPi + L-Prolyl-tRNA(Pro) | cytosol | 6.1.1.15 | APHY01000004_1_5 | -
L-Serine:tRNA(Ser) ligase (AMP-forming) | ATP + L-Serine + tRNA(Ser) ⇌ 2 H+ + AMP + PPi + L-Seryl-tRNA(Ser) | cytosol | 6.1.1.11 | APHY01000002_1_42 | -
L-Threonine:tRNA(Thr) ligase (AMP-forming) | ATP + L-Threonine + tRNA(Thr) ⇌ 2 H+ + AMP + PPi + L-Threonyl-tRNA(Thr) | cytosol | 6.1.1.3 | APHY01000022_1_13 | -
L-Tryptophan -tRNA(Trp) ligase (AMP-forming) | ATP + L-Tryptophan + tRNA(Trp) → H+ + AMP + PPi + L-Tryptophanyl-tRNA(Trp) | cytosol | 6.1.1.2 | APHY01000038_1_12 | -
L-Valine:tRNAVal ligase (AMP-forming) | ATP + L-Valine + tRNA(Val) ⇌ H+ + AMP + PPi + L-Valyl-tRNA(Val) | cytosol | 6.1.1.9 | APHY01000022_1_19 or APHY01000038_1_7 or APHY01000065_1_12 | -
L-Aspartate:tRNA(Asp) ligase (AMP-forming) | ATP + L-Aspartate + tRNA(Asp) ⇌ H+ + AMP + PPi + L-Aspartyl-tRNA(Asp) | cytosol | 6.1.1.23 | APHY01000035_1_23 | -
L-Glutamate:tRNA(Glu) ligase (AMP-forming) | ATP + L-Glutamate + tRNA-Glu → H+ + AMP + PPi + L-Glutamyl-tRNA-Glu | cytosol | 6.1.1.17 | - | -
Lysyl-tRNA synthetase | ATP + L-Lysine + tRNA(Lys) ⇌ H+ + AMP + PPi + L-Lysine-tRNA (Lys) | cytosol | 6.1.1.6 | APHY01000066_1_21 | -

Genes: APHY01000011_1_26, APHY01000035_1_23, APHY01000012_1_9, APHY01000004_1_25, APHY01000028_1_21, APHY01000028_1_22, APHY01000035_1_24, APHY01000038_1_7, APHY01000065_1_12, APHY01000022_1_19, APHY01000098_1_3, APHY01000022_1_76, APHY01000022_1_77, APHY01000004_1_5, APHY01000002_1_42, APHY01000022_1_13, APHY01000038_1_12, APHY01000066_1_21

Subsystem: tRNA charging